1,6-Anhydro-N-acetylmuramic Acid Recycling (SMP0709492)

Organism: Hahella chejuensis KCTC 2396
Category: Metabolite Pathway / Metabolic
Propagated by homology from SMP0002076

Summary:
Most bacteria, including Escherichia coli, are composed of murein which protects and stabilizes the cell wall. Over half of the murein is broken down by Escherichia coli and recycled for the next generation. The main muropeptide is GlcNAc-anhydro-N-acetylmuramic acid (anhMurNAc)-l-Ala-γ-d-Glu-meso-Dap-d-Ala which enters the cytoplasm by AmpG protein. The peptide is then released from the muropeptide. 1,6-Anhydro-N-acetylmuramic acid (anhMurNAc) is recycled by its conversion to N-acetylglucosamine-phosphate (GlcNAc-P). The sugar is phosphorylated by anhydro-N-acetylmuramic acid kinase (AnmK) to produce MurNAc-P. Etherase cleaves MurNAc-P to produce N-acetyl-D-glucosamine 6-phosphate. The product can undergo further degradation or be recycled into peptidoglycan monomers. The pathway's final product is a peptidoglycan biosynthesis precursor, UDP-N-acetyl-α-D-muramate. The enzyme muropeptide ligase (mpl), attaches the recovered Ala-Glu-DAP tripeptide to the precursor UDP-N-acetyl-α-D-muramate to return to the peptide to the peptidoglycan biosynthetic pathway to synthesize the cell wall.